# Cardiolipin Biosynthesis CL(14:0/18:4(6Z,9Z,12Z,15Z)/20:5(5Z,8Z,11Z,14Z,17Z)/18:2(9Z,12Z)) (SMP0201428)

Organism: Homo sapiens
Category: Metabolite Pathway / Metabolic

## Summary
Cardiolipin (CL) is an important component of the inner mitochondrial membrane where it constitutes about 20% of the total lipid composition. It is essential for the optimal function of numerous enzymes that are involved in mitochondrial energy metabolism (Wikipedia). Cardiolipin biosynthesis occurs mainly in the mitochondria, but there also exists an alternative synthesis route for CDP-diacylglycerol that takes place in the endoplasmic reticulum. This second route may supplement this pathway. All membrane-localized enzymes are coloured dark green in the image. First, dihydroxyacetone phosphate (or glycerone phosphate) from glycolysis is used by the cytosolic enzyme glycerol-3-phosphate dehydrogenase [NAD(+)] to synthesize sn-glycerol 3-phosphate. Second, the mitochondrial outer membrane enzyme glycerol-3-phosphate acyltransferase esterifies an acyl-group to the sn-1 position of sn-glycerol 3-phosphate to form 1-acyl-sn-glycerol 3-phosphate (lysophosphatidic acid or LPA). Third, the enzyme 1-acyl-sn-glycerol-3-phosphate acyltransferase converts LPA into phosphatidic acid (PA or 1,2-diacyl-sn-glycerol 3-phosphate) by esterifying an acyl-group to the sn-2 position of the glycerol backbone. PA is then transferred to the inner mitochondrial membrane to continue cardiolipin synthesis. Fourth, magnesium-dependent phosphatidate cytidylyltransferase catalyzes the conversion of PA into CDP-diacylglycerol. Fifth, CDP-diacylglycerol--glycerol-3-phosphate 3-phosphatidyltransferase synthesizes phosphatidylglycerophosphate (PGP). Sixth, phosphatidylglycerophosphatase and protein-tyrosine phosphatase dephosphorylates PGP to form phosphatidylglycerol (PG). Last, cardiolipin synthase catalyzes the synthesis of cardiolipin by transferring a phosphatidyl group from a second CDP-diacylglycerol to PG. It requires a divalent metal cation cofactor.

## Reactions among these elements
1. Dihydroxyacetone phosphate + NADH => Glycerol 3-phosphate + NAD; catalysed by Glycerol-3-phosphate dehydrogenase [NAD(+)], cytoplasmic (GPD1)
2. Tetradecanoyl-CoA  + Glycerol 3-phosphate => Coenzyme A + LysoPA(14:0/0:0); catalysed by Glycerol-3-phosphate acyltransferase (GPAM), glycerol-3-phosphate acyltransferase
3. LysoPA(14:0/0:0) + Stearidonoyl-CoA => Coenzyme A + PA(14:0/18:4(6Z,9Z,12Z,15Z)); catalysed by 1-Acyl-sn-glycerol-3-phosphate acyltransferase epsilon

## Proteins
Glycerol-3-phosphate dehydrogenase [NAD(+)], cytoplasmic (GPD1, P21695); 1-Acyl-sn-glycerol-3-phosphate acyltransferase epsilon (AGPAT5, Q9NUQ2); Phosphatidate cytidylyltransferase 2 (CDS2, O95674); CDP-diacylglycerol--glycerol-3-phosphate 3-phosphatidyltransferase, mitochondrial (PGS1, Q32NB8); Phosphatidylglycerophosphatase and protein-tyrosine phosphatase 1 (PTPMT1, Q8WUK0); Cardiolipin synthase (CRLS1, Q9UJA2); Glycerol-3-phosphate acyltransferase

## Genes in the diagram
GPAM

## Metabolites
Coenzyme A; Cytidine monophosphate; Cytidine triphosphate; Dihydroxyacetone phosphate; Glycerol 3-phosphate; Hydrogen Ion; LysoPA(14:0/0:0); NAD; NADH; PA(14:0/18:4(6Z,9Z,12Z,15Z)); PG(16:0/16:0); Phosphate; Pyrophosphate; Stearidonoyl-CoA; Tetradecanoyl-CoA ; Water

## References
PMID 16678169, PMID 21173190, PMID 22409430, PMID 18238778, PMID 24549054, PMID 7772607, PMID 14702039, PMID 17974005